Drug metabolism - cytochrome P450 in an organism or community that the file does not name
Subsystem of Thioalkalivibrio_SEED_model (Leosair/MetNet), a genome-scale metabolic model of an organism or community that the file does not name. It holds 3 reactions and 3 genes.
The model file names no subsystems; reactions are grouped by the subsystem or pathway that their identifiers have in BiGG, VMH, KEGG or MetaCyc, so a group may be only a fragment of its pathway.

reaction | equation | compartment | EC | gene rule | PMID
rxn11838_c0: 4-hydroxy-5-phenyltetrahydro-1,3-oxazin-2-one:NAD+ oxidoreductase | NAD + 4-Hydroxy-5-phenyltetrahydro-1,3-oxazin-2-one <=> NADH + H+ + 5-Phenyl-1,3-oxazinane-2,4-dione | cytosol_0 | 1.1.1.1 | fig.6666666.1085954.peg.1768 or fig.6666666.1085954.peg.2625 or fig.6666666.1085954.peg.853 | -
rxn11809_c0: alcophosphamide:NAD+ oxidoreductase | NADH + H+ + Aldophosphamide <=> NAD + Alcophosphamide | cytosol_0 | 1.1.1.1 | fig.6666666.1085954.peg.1768 or fig.6666666.1085954.peg.853 or fig.6666666.1085954.peg.2625 | -
rxn11834_c0: 2-phenyl-1,3-propanediol monocarbamate:NAD+ oxidoreductase | NAD + 2-Phenyl-1,3-propanediol monocarbamate <=> NADH + H+ + 3-Carbamoyl-2-phenylpropionaldehyde | cytosol_0 | 1.1.1.1 | fig.6666666.1085954.peg.1768 or fig.6666666.1085954.peg.2625 or fig.6666666.1085954.peg.853 | -